Path2Models BMID000000141608: Amino sugar and nucleotide sugar metabolism
Organism: Desulfovibrio magneticus (strain ATCC 700980 / DSM 13731 / RS-1)
39 reactions and 54 genes.
The model assigns no subsystems; reactions are grouped by the KEGG pathway of their KEGG reaction, so a group may be only a fragment of its pathway. Arrows are two-way because the pipeline did not curate directions.

- H(+) + GDP-4-dehydro-6-deoxy-alpha-D-mannose(2-) + NADPH <-> GDP-beta-L-fucose(2-) + NADP(+) in the intracellular. GDP-L-fucose:NADP+ 4-oxidoreductase (3,5-epimerizing) (EC 1.1.1.271), encoded by DMR_38920 or MetaCyc_GHJL_4717_MONOMER or MetaCyc_GHJL_3945_MONOMER.
- H(+) + UDP-N-acetyl-3-O-(1-carboxylatovinyl)-alpha-D-glucosamine + NADPH <-> NADP(+) + UDP-N-acetyl-alpha-D-muramate in the intracellular. UDP-N-acetylmuramate:NADP+ oxidoreductase (EC 1.1.1.158), encoded by DMR_02170 or DMR_33250 or MetaCyc_GHJL_219_MONOMER or MetaCyc_GHJL_3369_MONOMER.
- H(+) + CDP-4-dehydro-6-deoxy-D-glucose(2-) + NADPH <-> CDP-4-dehydro-3,6-dideoxy-D-glucose(2-) + H2O + NADP(+) in the intracellular. CDP-4-dehydro-3,6-dideoxy-D-glucose:NADP+ 3-oxydoreductase (EC 1.17.1.1), encoded by DMR_p1_00330.
- H(+) + NADH(2-) + CDP-4-dehydro-6-deoxy-D-glucose(2-) <-> CDP-4-dehydro-3,6-dideoxy-D-glucose(2-) + H2O + NAD(+) in the intracellular. CDP-4-dehydro-3,6-dideoxy-D-glucose:NAD+ 3-oxydoreductase (EC 1.17.1.1), encoded by DMR_p1_00330.
- H2O + UDP-D-glucose(2-) + 2 NAD(+) <-> 3 H(+) + 2 NADH(2-) + UDP-alpha-D-glucuronate(3-) in the intracellular. UDP-glucose:NAD+ 6-oxidoreductase (EC 1.1.1.22), encoded by DMR_27530 or MetaCyc_GHJL_2782_MONOMER or MetaCyc_GHJL_3625_MONOMER.
- H(+) + NADH(2-) + UDP-N-acetyl-3-O-(1-carboxylatovinyl)-alpha-D-glucosamine <-> UDP-N-acetyl-alpha-D-muramate + NAD(+) in the intracellular. UDP-N-acetylmuramate:NADP+ oxidoreductase (EC 1.1.1.158), encoded by DMR_02170 or DMR_33250.
- H2O + 2 NAD(+) + UDP-N-acetyl-alpha-D-galactosamine <-> 2 H(+) + H(+) + 2 NADH(2-) + UDP-N-2-acetamido-2-deoxy-alpha-D-glucuronate in the intracellular. R06894 (EC 1.1.1.-), encoded by DMR_35790.
- H2O + 2 NAD(+) + GDP-alpha-D-mannose <-> 3 H(+) + 2 NADH(2-) + GDP-D-mannuronate in the intracellular. GDP-D-mannose:NAD+ 6-oxidoreductase (EC 1.1.1.132), encoded by MetaCyc_GHJL_3625_MONOMER.
- UDP-alpha-D-galacturonate <-> UDP-alpha-D-glucuronate(3-) in the intracellular. UDP-glucuronate 4-epimerase (EC 5.1.3.6), encoded by DMR_00110.
- UDP-alpha-D-glucuronate(3-) <-> UDP-L-iduronate(3-) in the intracellular. UDP-glucuronate 5'-epimerase (EC 5.1.3.12), encoded by MetaCyc_GHJL_11_MONOMER.
- H2O + GDP-4-dehydro-6-deoxy-alpha-D-mannose(2-) <-> GDP-alpha-D-mannose in the intracellular. GDP-mannose 4,6-hydro-lyase (GDP-4-dehydro-6-deoxy-D-mannose-forming) (EC 4.2.1.47), encoded by DMR_26790 or DMR_26800 or MetaCyc_GHJL_2708_MONOMER or MetaCyc_GHJL_2709_MONOMER.
- H(+) + GTP + alpha-D-mannose 1-phosphate(2-) <-> diphosphate(3-) + GDP-alpha-D-mannose in the intracellular. GTP:alpha-D-mannose-1-phosphate guanylyltransferase (EC 2.7.7.13), encoded by DMR_18000 or MetaCyc_GHJL_1819_MONOMER.
- H(+) + GDP-alpha-D-mannose + phosphate <-> H(+) + GDP(2-) + alpha-D-mannose 1-phosphate(2-) in the intracellular. GDP:D-mannose-1-phosphate guanylyltransferase (EC 2.7.7.22), encoded by DMR_18000 or MetaCyc_GHJL_1819_MONOMER.
- alpha-D-mannose 1-phosphate(2-) <-> D-mannopyranose 6-phosphate(2-) in the intracellular. D-mannose 6-phosphate 1,6-phosphomutase (EC 5.4.2.8), encoded by DMR_27100 or MetaCyc_GHJL_2739_MONOMER.
- 2 H(+) + D-mannopyranose 6-phosphate(2-) + Protein histidine <-> D-mannopyranose + Protein N(pi)-phospho-L-histidine in the intracellular. Protein-N(pai)-phosphohistidine:sugar N(pai)-phosphotransferase (EC 2.7.1.69), encoded by DMR_07520 or DMR_25820 or DMR_25830.
- H(+) + D-mannopyranose 6-phosphate(2-) + ADP <-> D-mannopyranose + ATP in the intracellular. ATP:D-mannose 6-phosphotransferase (EC 2.7.1.1, 2.7.1.7), encoded by DMR_07520 or DMR_25820 or DMR_25830.
- beta-D-fructofuranose 6-phosphate(2-) <-> D-mannopyranose 6-phosphate(2-) in the intracellular. D-mannose-6-phosphate aldose-ketose-isomerase (EC 5.3.1.8), encoded by DMR_18000 or MetaCyc_GHJL_1819_MONOMER.
- H(+) + diphosphate(3-) + UDP-D-glucose(2-) <-> H(+) + UTP (3-) + alpha-D-glucose 1-phosphate(2-) in the intracellular. UTP:alpha-D-glucose-1-phosphate uridylyltransferase (EC 2.7.7.9), encoded by DMR_25690 or MetaCyc_GHJL_2597_MONOMER.
- alpha-D-glucose 6-phosphate(2-) <-> alpha-D-glucose 1-phosphate(2-) in the intracellular. alpha-D-Glucose 1-phosphate 1,6-phosphomutase (EC 5.4.2.10, 5.4.2.2, 5.4.2.5, 5.4.2.6, 5.4.2.8), encoded by DMR_25390 or DMR_27100 or MetaCyc_GHJL_2567_MONOMER.
- H(+) + ATP + alpha-D-glucose 1-phosphate(2-) <-> diphosphate(3-) + ADP-D-glucose in the intracellular. ATP:alpha-D-glucose-1-phosphate adenylyltransferase (EC 2.7.7.27), no gene assigned.
- H(+) + diphosphate(3-) + UDP-N-acetyl-alpha-D-glucosamine(2-) <-> H(+) + UTP (3-) + N-acetyl-alpha-D-glucosamine 1-phosphate(2-) in the intracellular. UTP:N-acetyl-alpha-D-glucosamine-1-phosphate uridylyltransferase (EC 2.7.7.23), encoded by DMR_04840 or MetaCyc_GHJL_490_MONOMER.
- H(+) + CoA + N-acetyl-alpha-D-glucosamine 1-phosphate(2-) <-> acetyl-CoA(4-) + alpha-D-glucosamine 1-phosphate(1-) in the intracellular. Acetyl-CoA:D-glucosamine-1-phosphate N-acetyltransferase (EC 2.3.1.157), encoded by DMR_04840 or MetaCyc_GHJL_490_MONOMER.
- alpha-D-glucosamine 1-phosphate(1-) <-> 2-ammonio-2-deoxy-D-glucopyranose 6-phosphate(1-) in the intracellular. D-Glucosamine 1-phosphate 1,6-phosphomutase (EC 5.4.2.10, 5.4.2.2), encoded by DMR_25700 or MetaCyc_GHJL_2598_MONOMER.
- L-glutamine zwitterion + beta-D-fructofuranose 6-phosphate(2-) <-> 2-ammonio-2-deoxy-D-glucopyranose 6-phosphate(1-) + L-glutamate in the intracellular. L-glutamine:D-fructose-6-phosphate isomerase (deaminating) (EC 2.6.1.16), encoded by DMR_43340 or DMR_13880 or MetaCyc_GHJL_4389_MONOMER.
- H2O + 2-ammonio-2-deoxy-D-glucopyranose 6-phosphate(1-) <-> NH4(+) + beta-D-fructofuranose 6-phosphate(2-) in the intracellular. D-glucosamine-6-phosphate aminohydrolase (ketol isomerizing) (EC 3.5.99.6), encoded by DMR_13880 or DMR_43340.
- beta-D-fructofuranose 6-phosphate(2-) <-> alpha-D-glucose 6-phosphate(2-) in the intracellular. alpha-D-Glucose 6-phosphate ketol-isomerase (EC 5.3.1.9), encoded by DMR_22840 or MetaCyc_GHJL_2310_MONOMER.
- H(+) + alpha-D-glucose 6-phosphate(2-) + ADP <-> ATP + alpha-D-glucose in the intracellular. ATP:alpha-D-glucose 6-phosphotransferase (EC 2.7.1.1, 2.7.1.2), encoded by DMR_11000.
- an oligophosphate + alpha-D-glucose <-> an oligophosphate + alpha-D-glucose 6-phosphate(2-) in the intracellular. Polyphosphate:D-glucose 6-phosphotransferase (EC 2.7.1.63), encoded by DMR_11000.
- H(+) + ADP + beta-D-fructofuranose 6-phosphate(2-) <-> beta-D-fructofuranose + ATP in the intracellular. ATP:D-fructose 6-phosphotransferase (EC 2.7.1.1, 2.7.1.4), encoded by DMR_43020 or MetaCyc_GHJL_4357_MONOMER.
- H(+) + diphosphate(3-) + CMP-N-acetyl-beta-neuraminate <-> N-acetylneuraminate + CTP(3-) in the intracellular. CTP:N-acetylneuraminate cytidylyltransferase (EC 2.7.7.43), encoded by DMR_24560.
- H2O + N-acetyl-alpha-D-mannosamine + phosphoenolpyruvate <-> N-acetylneuraminate + phosphate in the intracellular. phosphoenolpyruvate:N-acetyl-D-mannosamine C-(1-carboxyvinyl)transferase (phosphate-hydrolysing, 2-carboxy-2-oxoethyl-forming) (EC 2.5.1.56, 4.1.3.19), encoded by DMR_13530 or DMR_24590 or DMR_40440.
- H(+) + diphosphate(3-) + CMP-N-glycoloyl-beta-neuraminate(2-) <-> N-glycoloylneuraminate + CTP(3-) in the intracellular. CTP:N-glycoloylneuraminate cytidylyltransferase (EC 2.7.7.43), encoded by DMR_24560.
- alpha-D-galactose 1-phosphate(2-) + UDP-D-glucose(2-) <-> alpha-D-glucose 1-phosphate(2-) + UDP-alpha-D-galactose in the intracellular. UDP-glucose:alpha-D-galactose-1-phosphate uridylyltransferase (EC 2.7.7.12), no gene assigned.
- UDP-D-glucose(2-) <-> UDP-alpha-D-galactose in the intracellular. UDP-glucose 4-epimerase (EC 5.1.3.2), encoded by DMR_13040 or MetaCyc_GHJL_1315_MONOMER.
- UDP-4-deoxy-4-formamido-beta-L-arabinose + ditrans,octacis-undecaprenyl phosphate <-> 4-deoxy-4-formamido-alpha-L-arabinopyranosyl di-trans,octa-cis-undecaprenyl phosphate + UDP in the intracellular. UDP-4-deoxy-4-formamido-L-arabinose:undecaprenyl-phosphate 4-deoxy-4-formamido-L-arabinosyltransferase (EC 2.4.2.-, 2.7.8.30, 2.7.8.-), encoded by DMR_07560.
- UDP-N-acetyl-alpha-D-glucosamine(2-) + phosphoenolpyruvate <-> UDP-N-acetyl-3-O-(1-carboxylatovinyl)-alpha-D-glucosamine + phosphate in the intracellular. Phosphoenolpyruvate:UDP-N-acetyl-D-glucosamine 1-carboxyvinyl-transferase (EC 2.5.1.7), encoded by DMR_19030 or MetaCyc_GHJL_1924_MONOMER.
- CDP-3,6-dideoxy-D-mannose(2-) <-> CDP-3,6-dideoxy-D-glucose(2-) in the intracellular. CDP-3,6-dideoxy-D-glucose 2-epimerase (EC 5.1.3.10), encoded by DMR_38130 or DMR_38140.
- N,N'-diacetylchitobiose + H2O <-> 2 N-acetyl-D-glucosamine in the intracellular. chitobiose N-acetylglucosaminohydrolase (EC 3.2.1.52), encoded by DMR_25620 or MetaCyc_GHJL_2590_MONOMER.
- N-acetyl-D-mannosamine-6-phosphate + H2O + phosphoenolpyruvate <-> N-acetylneuraminate-9-phosphate + phosphate in the intracellular. phosphoenolpyruvate:N-acetyl-D-mannosamine-6-phosphate C-(1-carboxyvinyl)transferase (phosphate-hydrolysing, 2-carboxy-2-oxoethyl-forming) (EC 2.5.1.56, 2.5.1.57), encoded by DMR_13530 or DMR_24590 or DMR_40440.

Genes: DMR_22840, MetaCyc_GHJL_2310_MONOMER, DMR_25390, DMR_27100, MetaCyc_GHJL_2567_MONOMER, DMR_11000, DMR_25690, MetaCyc_GHJL_2597_MONOMER, DMR_27530, MetaCyc_GHJL_2782_MONOMER, MetaCyc_GHJL_3625_MONOMER, DMR_07520, DMR_25820, DMR_25830, DMR_43020, MetaCyc_GHJL_4357_MONOMER, DMR_18000, MetaCyc_GHJL_1819_MONOMER, MetaCyc_GHJL_2739_MONOMER, DMR_38920, MetaCyc_GHJL_4717_MONOMER, MetaCyc_GHJL_3945_MONOMER, DMR_26790, DMR_26800, MetaCyc_GHJL_2708_MONOMER, MetaCyc_GHJL_2709_MONOMER, DMR_13040, MetaCyc_GHJL_1315_MONOMER, DMR_43340, DMR_13880, MetaCyc_GHJL_4389_MONOMER, DMR_00110, DMR_04840, MetaCyc_GHJL_490_MONOMER, DMR_24560, DMR_25700, MetaCyc_GHJL_2598_MONOMER, DMR_07560, DMR_19030, MetaCyc_GHJL_1924_MONOMER, DMR_02170, DMR_33250, MetaCyc_GHJL_219_MONOMER, MetaCyc_GHJL_3369_MONOMER, DMR_13530, DMR_24590, DMR_40440, DMR_38130, DMR_38140, DMR_25620, MetaCyc_GHJL_2590_MONOMER, DMR_35790, DMR_p1_00330, MetaCyc_GHJL_11_MONOMER